GCF_000203855.3_ASM20385v3_genomic (zimmmermann-kogadeeva-group/GEMsembler): stigma estolide biosynthesis
Organism: an organism or community that the file does not name
17 reactions.

- Acyl-CoA + 2-Acyl-sn-glycerol 3-phosphate → H+ + CoA + 1,2-diacyl-sn-glycerol 3-phosphate in the cytosol. Acyl-CoA:2-acyl-sn-glycerol-3-phosphate O-acyltransferase (EC 2.3.1.51), no gene assigned.
- H+ + Dodecanoyl-ACP + 1-dodecanoyl-sn-glycerol 3-phosphate → ACP + 1,2-didodecanoyl-sn-glycerol 3-phosphate in the cytosol. 1-tetradecanoyl-sn-glycerol 3-phosphate O-acyltransferase (n-C12:0) (EC 2.3.1.51), no gene assigned.
- H+ + Myristoyl-ACP + 1-tetradecanoyl-sn-glycerol 3-phosphate ⇌ ACP + 1,2-ditetradecanoyl-sn-glycerol 3-phosphate in the cytosol. 1-tetradecanoyl-sn-glycerol 3-phosphate O-acyltransferase (n-C14:0) (EC 2.3.1.51), no gene assigned.
- Tetradecenoyl-ACP + 1-tetradec-7-enoyl-sn-glycerol 3-phosphate → ACP + 1,2-ditetradec-7-enoyl-sn-glycerol 3-phosphate in the cytosol. 1-tetradec-7-enoyl-sn-glycerol 3-phosphate O-acyltransferase (n-C14:1) (EC 2.3.1.51), no gene assigned.
- Palmitoyl-ACP + 1-hexadecanoyl-sn-glycerol 3-phosphate → ACP + 1,2-dihexadecanoyl-sn-glycerol 3-phosphate in the cytosol. 1-hexadecanoyl-sn-glycerol 3-phosphate O-acyltransferase (n-C16:0) (EC 2.3.1.51), no gene assigned.
- Hexadecenoyl-ACP + 1-hexadec-9-enoyl-sn-glycerol 3-phosphate → ACP + 1,2-dihexadec-9-enoyl-sn-glycerol 3-phosphate in the cytosol. 1-hexadec-7-enoyl-sn-glycerol 3-phosphate O-acyltransferase (n-C16:1) (EC 2.3.1.51), no gene assigned.
- H+ + Octadecanoyl-ACP + 1-octadecanoyl-sn-glycerol 3-phosphate → ACP + 1,2-dioctadecanoyl-sn-glycerol 3-phosphate in the cytosol. 1-octadecanoyl-sn-glycerol 3-phosphate O-acyltransferase (n-C18:0) (EC 2.3.1.51), no gene assigned.
- Octadecenoyl-ACP + 1-octadec-11-enoyl-sn-glycerol 3-phosphate → ACP + 1,2-dioctadec-11-enoyl-sn-glycerol 3-phosphate in the cytosol. 1-octadec-7-enoyl-sn-glycerol 3-phosphate O-acyltransferase (n-C18:1) (EC 2.3.1.51), no gene assigned.
- Palmitoyl-CoA + 1-hexadecanoyl-sn-glycerol 3-phosphate → CoA + 1,2-dihexadecanoyl-sn-glycerol 3-phosphate in the cytosol. palmitoyl-1-acylglycerol-3-phosphate O-acyltransferase (EC 2.3.1.51), no gene assigned.
- H+ + Myristoyl-CoA + 1-tetradecanoyl-sn-glycerol 3-phosphate → CoA + 1,2-ditetradecanoyl-sn-glycerol 3-phosphate in the cytosol. myristoyl-1-acylglycerol-3-phosphate O-acyltransferase (EC 2.3.1.51), no gene assigned.
- H+ + strcoa + 1-octadecanoyl-sn-glycerol 3-phosphate → CoA + 1,2-dioctadecanoyl-sn-glycerol 3-phosphate in the cytosol. stearoyl-1-acylglycerol-3-phosphate O-acyltransferase (EC 2.3.1.51), no gene assigned.
- fa11coa + 1-isoheptadecanoyl-sn-glycerol 3-phosphate → H+ + CoA + 1,2-diisoheptadecanoyl-sn-glycerol 3-phosphate in the cytosol. isoheptadecanoyl-1-acylglycerol-3-phosphate O-acyltransferase (EC 2.3.1.51), no gene assigned.
- fa12coa + 1-anteisoheptadecanoyl-sn-glycerol 3-phosphate → H+ + CoA + 1,2-dianteisoheptadecanoyl-sn-glycerol 3-phosphate in the cytosol. anteisoheptadecanoyl-1-acylglycerol-3-phosphate O-acyltransferase (EC 2.3.1.51), no gene assigned.
- fa1coa + 1-isotetradecanoyl-sn-glycerol 3-phosphate → H+ + CoA + 1,2-diisotetradecanoyl-sn-glycerol 3-phosphate in the cytosol. isotetradecanoyl-1-acylglycerol-3-phosphate O-acyltransferase (EC 2.3.1.51), no gene assigned.
- fa3coa + 1-isopentadecanoyl-sn-glycerol 3-phosphate → H+ + CoA + 1,2-diisopentadecanoyl-sn-glycerol 3-phosphate in the cytosol. isopentadecanoyl-1-acylglycerol-3-phosphate O-acyltransferase (EC 2.3.1.51), no gene assigned.
- fa4coa + 1-anteisopentadecanoyl-sn-glycerol 3-phosphate → H+ + CoA + 1,2-dianteisopentadecanoyl-sn-glycerol 3-phosphate in the cytosol. anteisopentadecanoyl-1-acylglycerol-3-phosphate O-acyltransferase (EC 2.3.1.51), no gene assigned.
- fa6coa + 1-isohexadecanoyl-sn-glycerol 3-phosphate → H+ + CoA + 1,2-diisohexadecanoyl-sn-glycerol 3-phosphate in the cytosol. isohexadecanoyl-1-acylglycerol-3-phosphate O-acyltransferase (EC 2.3.1.51), no gene assigned.